. (ModelSEED/MicrobiomeNotebooks): Reactions with no subsystem (part 1 of 2)
Organism: [Ruminococcus] lactaris ATCC 29176
296 reactions and 198 genes.

reaction | equation | compartment | EC | gene rule | PMID
[Acyl-carrier-protein] acetyltransferase | CoA + Myristoyl-ACP <-> Myristoyl-CoA + ACP | cytosol | - | DOLMEB_01875 | -
myristoyl-glycerol-3-phosphate O-acyltransferase | Glycerol-3-phosphate + Myristoyl-CoA -> CoA + 1-tetradecanoyl-sn-glycerol 3-phosphate | cytosol | 2.3.1.15 | DOLMEB_09400 | -
1-tetradecanoyl-sn-glycerol 3-phosphate O-acyltransferase (n-C14:0) | H+ + Myristoyl-ACP + 1-tetradecanoyl-sn-glycerol 3-phosphate -> ACP + 1,2-ditetradecanoyl-sn-glycerol 3-phosphate | cytosol | 2.3.1.51 | DOLMEB_10430 or DOLMEB_12540 | -
acyl-[acyl-carrier-protein] synthetase  (n-C16:1) | ATP + ACP + hexadecenoate -> PPi + AMP + 2 H+ + Hexadecenoyl-ACP | cytosol | 6.2.1.20 | DOLMEB_01865 or DOLMEB_06845 | -
glycerol-3-phosphate acyltransferase (C16:1) | 2 H+ + Glycerol-3-phosphate + Hexadecenoyl-ACP -> ACP + 1-hexadec-9-enoyl-sn-glycerol 3-phosphate | cytosol | 2.3.1.15 | DOLMEB_09400 | -
laurate-[acyl-carrier-protein] ligase | ATP + ddca + ACP -> PPi + AMP + H+ + Dodecanoyl-ACP | cytosol | 6.2.1.20 | DOLMEB_01865 or DOLMEB_06845 | -
glycerol-3-phosphate acyltransferase (C12:0) | Glycerol-3-phosphate + Dodecanoyl-ACP -> ACP + 1-dodecanoyl-sn-glycerol 3-phosphate | cytosol | 2.3.1.15 | DOLMEB_09400 and (DOLMEB_01865 or DOLMEB_06845) | -
acyl-[acyl-carrier-protein] synthetase  (n-C14:1) | ATP + ACP + tetradecenoate -> PPi + AMP + 2 H+ + Tetradecenoyl-ACP | cytosol | 6.2.1.20 | DOLMEB_01865 or DOLMEB_06845 | -
glycerol-3-phosphate acyltransferase (C14:1) | 2 H+ + Glycerol-3-phosphate + Tetradecenoyl-ACP -> ACP + 1-tetradec-7-enoyl-sn-glycerol 3-phosphate | cytosol | 2.3.1.15 | DOLMEB_09400 and (DOLMEB_01865 or DOLMEB_06845) | -
GramNegativeBiomass | 0.0332 DNA + 0.6256 Protein + 0.2202 mRNA + 0.00548423 CoM + 0.00548423 5-O-({[(2S)-1-{[(1S)-1-carboxylato-4-{[(1S)-1-carboxylato-4-{[(1S)-1,3-dicarboxylatopropyl]amino}-4-oxobutyl]amino}-4-oxobutyl]amino}-1-oxopropan-2-yl]oxy}phosphinato)-1-deoxy-1-(8-hydroxy-2,4-dioxo-2H-pyrimido[4,5-b]quinolin-3-id-10(4H)-yl)-D-ribitol + 0.00548423 Calomide + 0.00548423 HTP + 0.00548423 Tetrahydrofolate + 0.00548423 Acetyl-CoA + 0.00548423 CoA + 0.00548423 NAD + 0.00548423 NADH + 0.00548423 NADP + 0.00548423 NADPH + 0.00548423 Succinyl-CoA + 0.00548423 methanofuran b + 0.00548423 Putrescine + 0.00548423 Spermidine + 0.00548423 ACP + 0.0106068 2,3-bis-O-geranylgeranyl-sn-glycero-1-phosphoethanolamine + 0.0106068 (2S)-2,3-bis{[(3R,7R,11R)-3,7,11,15-tetramethylhexadecyl]oxy}propyl (1S,2R,3S,4S,5R,6R)-2,3,4,6-tetrahydroxy-5-(phosphonatooxy)cyclohexyl phosphate + 0.0106068 2,3-O-diphytanyl-sn-glycero-1-phospho-myo-inositol + 0.0106068 2,3-O-phytanyl-sn-glycero-1-phosphoethanolamine + 0.0106068 (2S,8S,12E,16E,20E)-2-azaniumyl-13,17,21,25-tetramethyl-5-oxido-8-{[(2E,6E,10E)-3,7,11,15-tetramethylhexadeca-2,6,10,14-tetraen-1-yl]oxy}-4,6,10-trioxa-5-phosphahexacosa-12,16,20,24-tetraen-1-oate 5-oxide + 0.0106068 (2S,8S,13R,17R,21R)-2-azaniumyl-13,17,21,25-tetramethyl-5-oxido-8-{[(3R,7R,11R)-3,7,11,15-tetramethylhexadecyl]oxy}-4,6,10-trioxa-5-phosphahexacosan-1-oate 5-oxide + 0.00432681 UDP-glucose + 0.00432681 UDP-galactose + 0.00432681 UDP-N-acetyl-D-galactosamine + 0.00432681 UDPglucuronate + 40 ATP + 40 H2O -> 0.00548423 Dimethylbenzimidazole + 0.00548423 Cobinamide + 39.9945 ADP + 0.00548423 apo-ACP + 39.9945 Phosphate + 40 H+ + Biomass | cytosol | - | - | -
Lysophospholipase L1 (2-acylglycerophosphotidate, n-C14:1) (periplasm) | H2O + 1-tetradec-7-enoyl-sn-glycerol 3-phosphate -> 2 H+ + Glycerol-3-phosphate + tetradecenoate | cytosol | 3.1.1.5 | DOLMEB_11885 | -
isopentadecanoyl-CDPdiacylglycerol:sn-glycerol-3-phosphate 3-phosphatidyltransferase | Glycerol-3-phosphate + CDP-1,2-diisopentadecanoylglycerol <-> CMP + Diisopentadecanoylphosphatidylglycerophosphate | cytosol | 2.7.8.5 | DOLMEB_07070 | -
anteisopentadecanoyl-glycerol-3-phosphate O-acyltransferase | Glycerol-3-phosphate + fa4coa -> CoA + 1-anteisopentadecanoyl-sn-glycerol 3-phosphate | cytosol | 2.3.1.15 | DOLMEB_09400 | -
isoheptadecanoyl-glycerol-3-phosphate O-acyltransferase | Glycerol-3-phosphate + fa11coa -> CoA + 1-isoheptadecanoyl-sn-glycerol 3-phosphate | cytosol | 2.3.1.15 | DOLMEB_09400 | -
Lysophospholipase L2 (2-acylglycerophosphotidate, n-C12:0) | H2O + 2-dodecanoyl-sn-glycerol 3-phosphate <-> 2 H+ + Glycerol-3-phosphate + ddca | cytosol | 3.1.1.5 | DOLMEB_11885 | -
Lysophospholipase L1 (2-acylglycerophosphotidate, n-C12:0) (periplasm) | H2O + 1-dodecanoyl-sn-glycerol 3-phosphate <-> H+ + Glycerol-3-phosphate + ddca | cytosol | 3.1.1.5 | DOLMEB_11885 | -
Lysophospholipase L2 (2-acylglycerophosphotidate, n-C18:1) | H2O + 2-octadec-11-enoyl-sn-glycerol 3-phosphate <-> 2 H+ + Glycerol-3-phosphate + octadecenoate | cytosol | 3.1.1.5 | DOLMEB_11885 | -
Lysophospholipase L1 (2-acylglycerophosphotidate, n-C18:1) (periplasm) | H2O + 1-octadec-11-enoyl-sn-glycerol 3-phosphate <-> 2 H+ + Glycerol-3-phosphate + octadecenoate | cytosol | 3.1.1.5 | DOLMEB_11885 | -
anteisopentadecanoyl-CDPdiacylglycerol:sn-glycerol-3-phosphate 3-phosphatidyltransferase | Glycerol-3-phosphate + CDP-1,2-dianteisopentadecanoylglycerol <-> CMP + Dianteisopentadecanoylphosphatidylglycerophosphate | cytosol | 2.7.8.5 | DOLMEB_07070 | -
Lysophospholipase L1 (2-acylglycerophosphotidate, n-C16:0) (periplasm) | H2O + 1-hexadecanoyl-sn-glycerol 3-phosphate <-> 2 H+ + Glycerol-3-phosphate + Palmitate | cytosol | 3.1.1.5 | DOLMEB_11885 | -
glycerol-3-phosphate acyltransferase (C18:0) | H+ + Glycerol-3-phosphate + Octadecanoyl-ACP -> ACP + 1-octadecanoyl-sn-glycerol 3-phosphate | cytosol | 2.3.1.15 | DOLMEB_09400 | -
Lysophospholipase L1 (2-acylglycerophosphotidate, n-C18:0) (periplasm) | H2O + 1-octadecanoyl-sn-glycerol 3-phosphate <-> H+ + Glycerol-3-phosphate + ocdca | cytosol | 3.1.1.5 | DOLMEB_11885 | -
Phosphatidylglycerol synthase (n-C16:0) | Glycerol-3-phosphate + CDP-1,2-dihexadecanoylglycerol <-> CMP + Phosphatidylglycerophosphate dihexadecanoyl | cytosol | 2.7.8.5 | DOLMEB_07070 | -
Phosphatidylglycerol synthase (n-C18:1) | Glycerol-3-phosphate + CDP-1,2-dioctadec-11-enoylglycerol <-> CMP + Phosphatidylglycerophosphate dioctadec-11-enoyl | cytosol | 2.7.8.5 | DOLMEB_07070 | -
Lysophospholipase L2 (2-acylglycerophosphotidate, n-C18:0) | H2O + 2-octadecanoyl-sn-glycerol 3-phosphate <-> 2 H+ + Glycerol-3-phosphate + ocdca | cytosol | 3.1.1.5 | DOLMEB_11885 | -
isopentadecanoyl-glycerol-3-phosphate O-acyltransferase | Glycerol-3-phosphate + fa3coa -> CoA + 1-isopentadecanoyl-sn-glycerol 3-phosphate | cytosol | 2.3.1.15 | DOLMEB_09400 | -
isohexadecanoyl-CDPdiacylglycerol:sn-glycerol-3-phosphate 3-phosphatidyltransferase | Glycerol-3-phosphate + CDP-1,2-diisohexadecanoylglycerol <-> CMP + Diisohexadecanoylphosphatidylglycerophosphate | cytosol | 2.7.8.5 | DOLMEB_07070 | -
Lysophospholipase L2 (2-acylglycerophosphotidate, n-C16:1) | H2O + 2-hexadec-9-enoyl-sn-glycerol 3-phosphate <-> 2 H+ + Glycerol-3-phosphate + hexadecenoate | cytosol | 3.1.1.5 | DOLMEB_11885 | -
Phosphatidylglycerol synthase (n-C18:0) | Glycerol-3-phosphate + CDP-1,2-dioctadecanoylglycerol <-> CMP + Phosphatidylglycerophosphate dioctadecanoyl | cytosol | 2.7.8.5 | DOLMEB_07070 | -
Lysophospholipase L2 (2-acylglycerophosphotidate, n-C16:0) | H2O + 2-hexadecanoyl-sn-glycerol 3-phosphate <-> 2 H+ + Glycerol-3-phosphate + Palmitate | cytosol | 3.1.1.5 | DOLMEB_11885 | -
glycerol-3-phosphate acyltransferase (C14:0) | Glycerol-3-phosphate + Myristoyl-ACP -> ACP + 1-tetradecanoyl-sn-glycerol 3-phosphate | cytosol | 2.3.1.15 | DOLMEB_09400 | -
Lysophospholipase L1 (2-acylglycerophosphotidate, n-C14:0) (periplasm) | H2O + 1-tetradecanoyl-sn-glycerol 3-phosphate <-> H+ + Glycerol-3-phosphate + Myristic acid | cytosol | 3.1.1.5 | DOLMEB_11885 | -
isotetradecanoyl-glycerol-3-phosphate O-acyltransferase | Glycerol-3-phosphate + fa1coa -> CoA + 1-isotetradecanoyl-sn-glycerol 3-phosphate | cytosol | 2.3.1.15 | DOLMEB_09400 | -
glycerol-3-phosphate acyltransferase (C18:1) | 2 H+ + Glycerol-3-phosphate + Octadecenoyl-ACP -> ACP + 1-octadec-11-enoyl-sn-glycerol 3-phosphate | cytosol | 2.3.1.15 | DOLMEB_09400 | -
1-octadec-7-enoyl-sn-glycerol 3-phosphate O-acyltransferase (n-C18:1) | H+ + Octadecenoyl-ACP + 1-octadec-11-enoyl-sn-glycerol 3-phosphate -> ACP + 1,2-dioctadec-11-enoyl-sn-glycerol 3-phosphate | cytosol | 2.3.1.51 | DOLMEB_10430 or DOLMEB_12540 | -
diacylglycerol kinase (n-C18:1) | ATP + 1,2-Diacyl-sn-glycerol dioctadec-11-enoyl <-> ADP + 1,2-dioctadec-11-enoyl-sn-glycerol 3-phosphate | cytosol | 2.7.1.107 | DOLMEB_01325 or DOLMEB_02170 or DOLMEB_04185 | -
CDP-diacylglycerol synthetase (n-C18:1) | CTP + 1,2-dioctadec-11-enoyl-sn-glycerol 3-phosphate -> PPi + H+ + CDP-1,2-dioctadec-11-enoylglycerol | cytosol | 2.7.7.41 | DOLMEB_08600 | -
Phosphatidylserine syntase (n-C18:1) | L-Serine + CDP-1,2-dioctadec-11-enoylglycerol -> CMP + 2 H+ + phosphatidylserine dioctadec-11-enoyl | cytosol | 2.7.8.8 | DOLMEB_02355 | -
Phosphatidylserine decarboxylase (n-C18:1) | 2 H+ + phosphatidylserine dioctadec-11-enoyl -> CO2 + phosphatidylethanolamine dioctadec-11-enoyl | cytosol | 4.1.1.65 | DOLMEB_02360 | -
isohexadecanoyl-glycerol-3-phosphate O-acyltransferase | Glycerol-3-phosphate + fa6coa -> CoA + 1-isohexadecanoyl-sn-glycerol 3-phosphate | cytosol | 2.3.1.15 | DOLMEB_09400 | -
Phosphatidylglycerol synthase (n-C14:1) | Glycerol-3-phosphate + CDP-1,2-ditetradec-7-enoylglycerol <-> CMP + Phosphatidylglycerophosphate ditetradec-7-enoyl | cytosol | 2.7.8.5 | DOLMEB_07070 | -
Lysophospholipase L2 (2-acylglycerophosphotidate, n-C14:0) | H2O + 2-tetradecanoyl-sn-glycerol 3-phosphate <-> 2 H+ + Glycerol-3-phosphate + Myristic acid | cytosol | 3.1.1.5 | DOLMEB_11885 | -
Glycerophosphodiester phosphodiesterase (Glycerophosphoserine) | H2O + Glycerophosphoserine <-> L-Serine + H+ + Glycerol-3-phosphate | cytosol | 3.1.4.46 | DOLMEB_02175 | -
isohexadecanoyl-CDPdiacylglycerol-serine O-phosphatidyltransferase | L-Serine + CDP-1,2-diisohexadecanoylglycerol -> CMP + 2 H+ + Diisohexadecanoylphosphatidylserine | cytosol | 2.7.8.8 | DOLMEB_02355 | -
isohexadecanoyl-phosphatidylserine decarboxylase | 2 H+ + Diisohexadecanoylphosphatidylserine -> CO2 + Diisohexadecanoylphosphatidylethanolamine | cytosol | 4.1.1.65 | DOLMEB_02360 | -
isotetradecanoyl-CDPdiacylglycerol-serine O-phosphatidyltransferase | L-Serine + CDP-1,2-diisotetradecanoylglycerol -> CMP + 2 H+ + Diisotetradecanoylphosphatidylserine | cytosol | 2.7.8.8 | DOLMEB_02355 | -
isotetradecanoyl-phosphatidylserine decarboxylase | 2 H+ + Diisotetradecanoylphosphatidylserine -> CO2 + Diisotetradecanoylphosphatidylethanolamine | cytosol | 4.1.1.65 | DOLMEB_02360 | -
Phosphatidylserine syntase (n-C14:0) | L-Serine + CDP-1,2-ditetradecanoylglycerol -> CMP + 2 H+ + phosphatidylserine ditetradecanoyl | cytosol | 2.7.8.8 | DOLMEB_02355 | -
Phosphatidylserine decarboxylase (n-C14:0) | 2 H+ + phosphatidylserine ditetradecanoyl -> CO2 + phosphatidylethanolamine ditetradecanoyl | cytosol | 4.1.1.65 | DOLMEB_02360 | -
Phosphatidylserine syntase (n-C16:1) | L-Serine + CDP-1,2-dihexadec-9-enoylglycerol -> CMP + 2 H+ + phosphatidylserine dihexadec-9-enoyl | cytosol | 2.7.8.8 | DOLMEB_02355 | -
Phosphatidylserine decarboxylase (n-C16:1) | 2 H+ + phosphatidylserine dihexadec-9-enoyl -> CO2 + phosphatidylethanolamine dihexadec-9enoyl | cytosol | 4.1.1.65 | DOLMEB_02360 | -
anteisopentadecanoyl-CDPdiacylglycerol-serine O-phosphatidyltransferase | L-Serine + CDP-1,2-dianteisopentadecanoylglycerol -> CMP + 2 H+ + Dianteisopentadecanoylphosphatidylserine | cytosol | 2.7.8.8 | DOLMEB_02355 | -
anteisopentadecanoyl-phosphatidylserine decarboxylase | 2 H+ + Dianteisopentadecanoylphosphatidylserine -> CO2 + Dianteisopentadecanoylphosphatidylethanolamine | cytosol | 4.1.1.65 | DOLMEB_02360 | -
anteisoheptadecanoyl-CDPdiacylglycerol-serine O-phosphatidyltransferase | L-Serine + CDP-1,2-dianteisoheptadecanoylglycerol -> CMP + 2 H+ + Dianteisoheptadecanoylphosphatidylserine | cytosol | 2.7.8.8 | DOLMEB_02355 | -
anteisoheptadecanoyl-phosphatidylserine decarboxylase | 2 H+ + Dianteisoheptadecanoylphosphatidylserine -> CO2 + Dianteisoheptadecanoylphosphatidylethanolamine | cytosol | 4.1.1.65 | DOLMEB_02360 | -
Phosphatidylserine syntase (n-C18:0) | L-Serine + CDP-1,2-dioctadecanoylglycerol -> CMP + 2 H+ + phosphatidylserine dioctadecanoyl | cytosol | 2.7.8.8 | DOLMEB_02355 | -
Phosphatidylserine decarboxylase (n-C18:0) | 2 H+ + phosphatidylserine dioctadecanoyl -> CO2 + phosphatidylethanolamine dioctadecanoyl | cytosol | 4.1.1.65 | DOLMEB_02360 | -
Protein synthesis (B. subtilis) | 0.760143 L-Alanine + 27.7021 H2O + 35.617 ATP + 0.437749 L-Arginine + 0.356744 L-Asparagine + 0.356744 L-Aspartate + 0.135503 L-Cysteine + 0.38947 L-Glutamine + 0.38947 L-Glutamate + 0.9066 Glycine + 0.140237 L-Histidine + 0.429905 L-Isoleucine + 0.666697 L-Leucine + 0.507799 L-Lysine + 0.227461 L-Methionine + 0.274117 L-Phenylalanine + 0.327128 L-Proline + 0.319284 L-Serine + 0.375405 L-Threonine + 0.0841142 L-Tryptophan + 0.204066 L-Tyrosine + 0.626262 L-Valine -> Protein + 35.617 ADP + 35.617 Phosphate + 35.617 H+ | cytosol | - | DOLMEB_02015 and DOLMEB_02265 and DOLMEB_03945 and DOLMEB_04420 and DOLMEB_01980 and DOLMEB_02010 and DOLMEB_02190 and DOLMEB_05270 and DOLMEB_10485 and DOLMEB_12045 and DOLMEB_00440 and DOLMEB_01995 and DOLMEB_06920 and DOLMEB_08495 and DOLMEB_07455 and DOLMEB_10895 and DOLMEB_08915 and DOLMEB_00890 and DOLMEB_13040 and DOLMEB_02025 and DOLMEB_11020 and DOLMEB_09265 and (DOLMEB_11745 or DOLMEB_11835) and DOLMEB_01955 and DOLMEB_11025 and DOLMEB_02090 and DOLMEB_03675 and DOLMEB_02030 and DOLMEB_01960 and DOLMEB_11035 and DOLMEB_02035 and DOLMEB_10480 and DOLMEB_01970 and DOLMEB_02095 and DOLMEB_06990 and DOLMEB_02045 and DOLMEB_02020 and DOLMEB_08815 and DOLMEB_02050 and DOLMEB_12260 and DOLMEB_02005 and DOLMEB_10140 and DOLMEB_05340 and DOLMEB_00430 and (DOLMEB_09260 or DOLMEB_10160) and DOLMEB_08515 and DOLMEB_09945 and DOLMEB_10890 and DOLMEB_02000 and DOLMEB_04635 and DOLMEB_05735 and DOLMEB_10030 and DOLMEB_10135 and DOLMEB_01985 and DOLMEB_05550 and DOLMEB_00450 and DOLMEB_03670 and DOLMEB_12635 and DOLMEB_05560 and DOLMEB_02105 and DOLMEB_02040 and DOLMEB_05275 and DOLMEB_11030 and DOLMEB_12110 and DOLMEB_06855 and DOLMEB_02085 and DOLMEB_12975 and DOLMEB_01990 and DOLMEB_10145 and DOLMEB_01965 and DOLMEB_05030 and DOLMEB_05035 and DOLMEB_02080 and DOLMEB_02055 and DOLMEB_01975 | -
Phosphatidylserine syntase (n-C12:0) | L-Serine + CDP-1,2-didodecanoylglycerol -> CMP + 2 H+ + phosphatidylserine didodecanoyl | cytosol | 2.7.8.8 | DOLMEB_02355 | -
Phosphatidylserine decarboxylase (n-C12:0) | 2 H+ + phosphatidylserine didodecanoyl -> CO2 + phosphatidylethanolamine didodecanoyl | cytosol | 4.1.1.65 | DOLMEB_02360 | -
isopentadecanoyl-CDPdiacylglycerol-serine O-phosphatidyltransferase | L-Serine + CDP-1,2-diisopentadecanoylglycerol -> CMP + 2 H+ + Diisopentadecanoylphosphatidylserine | cytosol | 2.7.8.8 | DOLMEB_02355 | -
isopentadecanoyl-phosphatidylserine decarboxylase | 2 H+ + Diisopentadecanoylphosphatidylserine -> CO2 + Diisopentadecanoylphosphatidylethanolamine | cytosol | 4.1.1.65 | DOLMEB_02360 | -
isoheptadecanoyl-CDPdiacylglycerol-serine O-phosphatidyltransferase | L-Serine + CDP-1,2-diisoheptadecanoylglycerol -> CMP + 2 H+ + Diisoheptadecanoylphosphatidylserine | cytosol | 2.7.8.8 | DOLMEB_02355 | -
isoheptadecanoyl-phosphatidylserine decarboxylase | 2 H+ + Diisoheptadecanoylphosphatidylserine -> CO2 + Diisoheptadecanoylphosphatidylethanolamine | cytosol | 4.1.1.65 | DOLMEB_02360 | -
Phosphatidylserine syntase (n-C14:1) | L-Serine + CDP-1,2-ditetradec-7-enoylglycerol -> CMP + 2 H+ + phosphatidylserine ditetradec-7-enoyl | cytosol | 2.7.8.8 | DOLMEB_02355 | -
Phosphatidylserine decarboxylase (n-C14:1) | 2 H+ + phosphatidylserine ditetradec-7-enoyl -> CO2 + phosphatidylethanolamine ditetradec-7-enoyl | cytosol | 4.1.1.65 | DOLMEB_02360 | -
Phosphatidylserine syntase (n-C16:0) | L-Serine + CDP-1,2-dihexadecanoylglycerol -> CMP + 2 H+ + phosphatidylserine dihexadecanoyl | cytosol | 2.7.8.8 | DOLMEB_02355 | -
Phosphatidylserine decarboxylase (n-C16:0) | 2 H+ + phosphatidylserine dihexadecanoyl -> CO2 + phosphatidylethanolamine dihexadecanoyl | cytosol | 4.1.1.65 | DOLMEB_02360 | -
L-Serine hydro-lyase (adding homocysteine) | L-Serine + Homocysteine -> H2O + Cystathionine | cytosol | 4.2.1.22 | - | -
O-Succinyl-L-homoserine succinate-lyase (adding cysteine) | Succinate + H+ + Cystathionine <-> L-Cysteine + O-Succinyl-L-homoserine | cytosol | 2.5.1.48 | DOLMEB_05400 or DOLMEB_11945 | -
Gly-Cys aminopeptidase | H2O + Gly-Cys <-> Glycine + L-Cysteine | cytosol | 3.4.11.2 | DOLMEB_11990 | -
aminopeptidase | H2O + gly-asp-L <-> Glycine + L-Aspartate | cytosol | 3.4.13.18 | DOLMEB_11990 | -
Gly-Phe aminopeptidase | H2O + Gly-Phe <-> Glycine + L-Phenylalanine | cytosol | 3.4.11.2 | DOLMEB_11990 | -
aminopeptidase | H2O + L-alanylglycine <-> Glycine + L-Alanine | cytosol | 3.4.13.18 | DOLMEB_11990 | -
Gly-Try aminopeptidase | H2O + Gly-Tyr <-> Glycine + L-Tyrosine | cytosol | 3.4.11.2 | DOLMEB_11990 | -
aminopeptidase | H2O + Gly-Gln <-> Glycine + L-Glutamine | cytosol | 3.4.13.18 | DOLMEB_11990 | -
methionyl aminopeptidase | H2O + gly-glu-L <-> L-Glutamate + Glycine | cytosol | - | DOLMEB_11990 | -
10-Formyltetrahydrofolate:L-glutamate ligase (ADP-forming) | ATP + L-Glutamate + 10-Formyltetrahydrofolate -> ADP + Phosphate + H+ + 10-Formyl-THF-L-glutamate | cytosol | 6.3.2.12, 6.3.2.17 | (DOLMEB_02275 or DOLMEB_03840) and (DOLMEB_02275 or DOLMEB_03840) | -
methionyl aminopeptidase | H2O + ala-L-glu-L <-> L-Glutamate + L-Alanine | cytosol | - | DOLMEB_11990 | -
methionyl aminopeptidase | H2O + ala-L-Thr-L <-> L-Alanine + L-Threonine | cytosol | - | DOLMEB_11990 | -
aminopeptidase | H2O + ala-L-asp-L <-> L-Alanine + L-Aspartate | cytosol | 3.4.13.18 | DOLMEB_11990 | -
aminopeptidase | H2O + Ala-His <-> L-Alanine + L-Histidine | cytosol | 3.4.13.18 | DOLMEB_11990 | -
methionyl aminopeptidase | H2O + H+ + met-L-ala-L <-> L-Alanine + L-Methionine | cytosol | - | DOLMEB_11990 | -
aminopeptidase | H2O + Gly-Met <-> Glycine + L-Methionine | cytosol | 3.4.13.18 | DOLMEB_11990 | -
Gly-Leu aminopeptidase | H2O + Gly-Leu <-> Glycine + L-Leucine | cytosol | 3.4.11.2 | DOLMEB_11990 | -
methionyl aminopeptidase | H2O + gly-asn-L <-> Glycine + L-Asparagine | cytosol | - | DOLMEB_11990 | -
7-mercaptoheptanoate synthase | 7-oxoheptanoic acid + NADH + H+ + L-Cysteine -> 7-mercaptoheptanoic acid + NAD + L-Serine | cytosol | - | - | -
Cystathionine L-homocysteine-lyase (deaminating) | H2O + Cystathionine -> NH3 + Pyruvate + Homocysteine | cytosol | 4.4.1.8 | DOLMEB_11940 | -
UTP:pyruvate 2-O-phosphotransferase | Pyruvate + UTP -> UDP + Phosphoenolpyruvate + H+ | cytosol | 2.7.1.40 | DOLMEB_03985 | -
CTP:pyruvate 2-O-phosphotransferase | Pyruvate + CTP -> Phosphoenolpyruvate + H+ + CDP | cytosol | 2.7.1.40 | DOLMEB_03985 | -
anteisoheptadecanoyl-glycerol-3-phosphate O-acyltransferase | Glycerol-3-phosphate + fa12coa -> CoA + 1-anteisoheptadecanoyl-sn-glycerol 3-phosphate | cytosol | 2.3.1.15 | DOLMEB_09400 | -
glycerol-3-phosphate: acyl-coa acyltransferase (16:0) | H+ + Glycerol-3-phosphate + Palmitoyl-CoA -> CoA + 1-hexadecanoyl-sn-glycerol 3-phosphate | cytosol | 2.3.1.15 | DOLMEB_09400 | -
anteisoheptadecanoyl-CDPdiacylglycerol:sn-glycerol-3-phosphate 3-phosphatidyltransferase | Glycerol-3-phosphate + CDP-1,2-dianteisoheptadecanoylglycerol <-> CMP + Dianteisoheptadecanoylphosphatidylglycerophosphate | cytosol | 2.7.8.5 | DOLMEB_07070 | -
Phosphatidylglycerol synthase (n-C14:0) | Glycerol-3-phosphate + CDP-1,2-ditetradecanoylglycerol <-> CMP + Phosphatidylglycerophosphate ditetradecanoyl | cytosol | 2.7.8.5 | DOLMEB_07070 | -
isoheptadecanoyl-CDPdiacylglycerol:sn-glycerol-3-phosphate 3-phosphatidyltransferase | Glycerol-3-phosphate + CDP-1,2-diisoheptadecanoylglycerol <-> CMP + Diisoheptadecanoylphosphatidylglycerophosphate | cytosol | 2.7.8.5 | DOLMEB_07070 | -
glycerol-3-phosphate acyltransferase (C16:0) | 2 H+ + Glycerol-3-phosphate + Palmitoyl-ACP -> ACP + 1-hexadecanoyl-sn-glycerol 3-phosphate | cytosol | 2.3.1.15 | DOLMEB_09400 or DOLMEB_01865 or DOLMEB_06845 | -
Lysophospholipase L1 (2-acylglycerophosphotidate, n-C16:1) (periplasm) | H2O + 1-hexadec-9-enoyl-sn-glycerol 3-phosphate <-> 2 H+ + Glycerol-3-phosphate + hexadecenoate | cytosol | 3.1.1.5 | DOLMEB_11885 | -
isotetradecanoyl-CDPdiacylglycerol:sn-glycerol-3-phosphate 3-phosphatidyltransferase | Glycerol-3-phosphate + CDP-1,2-diisotetradecanoylglycerol <-> CMP + Diisotetradecanoylphosphatidylglycerophosphate | cytosol | 2.7.8.5 | DOLMEB_07070 | -
Phosphatidylglycerol synthase (n-C12:0) | Glycerol-3-phosphate + CDP-1,2-didodecanoylglycerol <-> CMP + Phosphatidylglycerophosphate didodecanoyl | cytosol | 2.7.8.5 | DOLMEB_07070 | -
Phosphatidylglycerol synthase (n-C16:1) | Glycerol-3-phosphate + CDP-1,2-dihexadec-9-enoylglycerol <-> CMP + Phosphatidylglycerophosphate dihexadec-9-enoyl | cytosol | 2.7.8.5 | DOLMEB_07070 | -
Lysophospholipase L1 (2-acylglycerophosphoethanolamine, n-C16:1) (periplasm) | H2O + 1-Acyl-sn-glycero-3-phosphoethanolamine hexadec-9-enoyl <-> H+ + Glycerophosphoethanolamine + hexadecenoate | cytosol | 3.1.1.5 | DOLMEB_11885 | -
Lysophospholipase L2 (2-acylglycerophosphoethanolamine, n-C12:0) | H2O + 2-Acyl-sn-glycero-3-phosphoethanolamine dodecanoyl <-> H+ + Glycerophosphoethanolamine + ddca | cytosol | 3.1.1.5 | DOLMEB_11885 | -
Lysophospholipase L1 (2-acylglycerophosphoethanolamine, n-C18:1) (periplasm) | H2O + L-2-Lysophosphatidylethanolamine <-> H+ + Glycerophosphoethanolamine + octadecenoate | cytosol | 3.1.1.5 | DOLMEB_11885 | -
Lysophospholipase L2 (2-acylglycerophosphoethanolamine, n-C16:0) | H2O + 2-Acyl-sn-glycero-3-phosphoethanolamine (n-C16:0) <-> H+ + Palmitate + Glycerophosphoethanolamine | cytosol | 3.1.1.5 | DOLMEB_11885 | -
Lysophospholipase L1 (2-acylglycerophosphoglycerol, n-C16:0) (periplasm) | H2O + 1-Acyl-sn-glycero-3-phosphoglycerol hexadecanoyl <-> H+ + Palmitate + Glycerophosphoglycerol | cytosol | 3.1.1.5 | DOLMEB_11885 | -
Lysophospholipase L2 (2-acylglycerophosphoglycerol, n-C16:0) | H2O + 2-Acyl-sn-glycero-3-phosphoglycerol hexadecanoyl <-> H+ + Palmitate + Glycerophosphoglycerol | cytosol | 3.1.1.5 | DOLMEB_11885 | -
Lysophospholipase L1 (2-acylglycerophosphoethanolamine, n-C16:0) (periplasm) | H2O + 1-Acyl-sn-glycero-3-phosphoethanolamine hexadecanoyl <-> H+ + Palmitate + Glycerophosphoethanolamine | cytosol | 3.1.1.5 | DOLMEB_11885 | -
Lysophospholipase L2 (2-acylglycerophosphoethanolamine, n-C18:1) | H2O + 2-Acyl-sn-glycero-3-phosphoethanolamine octadec-11-enoyl <-> H+ + Glycerophosphoethanolamine + octadecenoate | cytosol | 3.1.1.5 | DOLMEB_11885 | -
Lysophospholipase L2 (2-acylglycerophosphoethanolamine, n-C14:0) | H2O + 2-Acyl-sn-glycero-3-phosphoethanolamine tetradecanoyl <-> H+ + Glycerophosphoethanolamine + Myristic acid | cytosol | 3.1.1.5 | DOLMEB_11885 | -
Lysophospholipase L2 (2-acylglycerophosphoethanolamine, n-C18:0) | H2O + 2-Acyl-sn-glycero-3-phosphoethanolamine (n-C18:0) <-> H+ + Glycerophosphoethanolamine + ocdca | cytosol | 3.1.1.5 | DOLMEB_11885 | -
Lysophospholipase L1 (2-acylglycerophosphoethanolamine, n-C14:0) (periplasm) | H2O + 1-Acyl-sn-glycero-3-phosphoethanolamine tetradecanoyl <-> H+ + Glycerophosphoethanolamine + Myristic acid | cytosol | 3.1.1.5 | DOLMEB_11885 | -
Lysophospholipase L1 (2-acylglycerophosphoethanolamine, n-C12:0) (periplasm) | H2O + 1-Acyl-sn-glycero-3-phosphoethanolamine dodecanoyl <-> H+ + Glycerophosphoethanolamine + ddca | cytosol | 3.1.1.5 | DOLMEB_11885 | -
Lysophospholipase L1 (2-acylglycerophosphoethanolamine, n-C14:1) (periplasm) | H2O + 1-Acyl-sn-glycero-3-phosphoethanolamine tetradec-7-enoyl <-> H+ + Glycerophosphoethanolamine + tetradecenoate | cytosol | 3.1.1.5 | DOLMEB_11885 | -
Lysophospholipase L2 (2-acylglycerophosphoethanolamine, n-C16:1) | H2O + 2-Acyl-sn-glycero-3-phosphoethanolamine hexadec-9-enoyl <-> H+ + Glycerophosphoethanolamine + hexadecenoate | cytosol | 3.1.1.5 | DOLMEB_11885 | -
Lysophospholipase L1 (2-acylglycerophosphoglycerol, n-C16:1) (periplasm) | H2O + 1-Acyl-sn-glycero-3-phosphoglycerol hexadec-9-enoyl <-> H+ + Glycerophosphoglycerol + hexadecenoate | cytosol | 3.1.1.5 | DOLMEB_11885 | -
Glycerophosphodiester phosphodiesterase (Glycerophosphoglycerol) | H2O + Glycerophosphoglycerol -> H+ + Glycerol-3-phosphate + Glycerol | cytosol | 3.1.4.46 | DOLMEB_02175 | -
stearoyl-cardiolipin synthase | 2 Phosphatidylglycerol dioctadecanoyl <-> Glycerol + Stearoylcardiolipin (B. subtilis) | cytosol | - | DOLMEB_00685 or DOLMEB_12795 | -
isoheptadecanoyl-cardiolipin synthase | 2 Diisoheptadecanoylphosphatidylglycerol <-> Glycerol + Isoheptadecanoylcardiolipin (B. subtilis) | cytosol | - | DOLMEB_00685 | -
anteisoheptadecanoyl-cardiolipin synthase | 2 Dianteisoheptadecanoylphosphatidylglycerol <-> Glycerol + Anteisoheptadecanoylcardiolipin (B. subtilis) | cytosol | - | DOLMEB_00685 | -
myristoyl-cardiolipin synthase | 2 Phosphatidylglycerol ditetradecanoyl <-> Glycerol + Myristoylcardiolipin (B. subtilis) | cytosol | - | DOLMEB_00685 | -
isohexadecanoyl-cardiolipin synthase | 2 Diisohexadecanoylphosphatidylglycerol <-> Glycerol + Isohexadecanoylcardiolipin (B. subtilis) | cytosol | - | DOLMEB_00685 | -
isopentadecanoyl-cardiolipin synthase | 2 Diisopentadecanoylphosphatidylglycerol <-> Glycerol + Isopentadecanoylcardiolipin (B. subtilis) | cytosol | - | DOLMEB_00685 | -
palmitoyl-cardiolipin synthase | 2 Phosphatidylglycerol dihexadecanoyl <-> Glycerol + Palmitoylcardiolipin (B. subtilis) | cytosol | - | DOLMEB_00685 | -
isotetradecanoyl-cardiolipin synthase | 2 Diisotetradecanoylphosphatidylglycerol <-> Glycerol + Isotetradecanoylcardiolipin (B. subtilis) | cytosol | - | DOLMEB_00685 | -
anteisopentadecanoyl-cardiolipin synthase | 2 Dianteisopentadecanoylphosphatidylglycerol <-> Glycerol + Anteisopentadecanoylcardiolipin (B. subtilis) | cytosol | - | DOLMEB_00685 | -
Lysophospholipase L2 (2-acylglycerophosphoglycerol, n-C12:0) | H2O + 2-Acyl-sn-glycero-3-phosphoglycerol dodecanoyl <-> H+ + ddca + Glycerophosphoglycerol | cytosol | 3.1.1.5 | DOLMEB_11885 | -
Lysophospholipase L1 (2-acylglycerophosphoglycerol, n-C12:0) (periplasm) | H2O + 1-Acyl-sn-glycero-3-phosphoglycerol dodecanoyl <-> H+ + ddca + Glycerophosphoglycerol | cytosol | 3.1.1.5 | DOLMEB_11885 | -
Lysophospholipase L1 (2-acylglycerophosphoglycerol, n-C18:0) (periplasm) | H2O + 1-Acyl-sn-glycero-3-phosphoglycerol octadecanoyl <-> H+ + ocdca + Glycerophosphoglycerol | cytosol | 3.1.1.5 | DOLMEB_11885 | -
Lysophospholipase L2 (2-acylglycerophosphoglycerol, n-C18:0) | H2O + 2-Acyl-sn-glycero-3-phosphoglycerol octadecanoyl <-> H+ + ocdca + Glycerophosphoglycerol | cytosol | 3.1.1.5 | DOLMEB_11885 | -
Lysophospholipase L1 (2-acylglycerophosphoglycerol, n-C14:1) (periplasm) | H2O + 1-Acyl-sn-glycero-3-phosphoglycerol tetradec-7-enoyl <-> H+ + Glycerophosphoglycerol + tetradecenoate | cytosol | 3.1.1.5 | DOLMEB_11885 | -
Lysophospholipase L2 (2-acylglycerophosphoglycerol, n-C14:0) | H2O + 2-Acyl-sn-glycero-3-phosphoglycerol tetradecanoyl <-> H+ + Glycerophosphoglycerol + Myristic acid | cytosol | 3.1.1.5 | DOLMEB_11885 | -
Lysophospholipase L2 (2-acylglycerophosphoglycerol, n-C18:1) | H2O + 2-Acyl-sn-glycero-3-phosphoglycerol octadec-11-enoyl <-> H+ + Glycerophosphoglycerol + octadecenoate | cytosol | 3.1.1.5 | DOLMEB_11885 | -
Lysophospholipase L1 (2-acylglycerophosphoglycerol, n-C14:0) (periplasm) | H2O + 1-Acyl-sn-glycero-3-phosphoglycerol tetradecanoyl <-> H+ + Glycerophosphoglycerol + Myristic acid | cytosol | 3.1.1.5 | DOLMEB_11885 | -
Lysophospholipase L1 (2-acylglycerophosphoglycerol, n-C18:1) (periplasm) | H2O + 1-Acyl-sn-glycero-3-phosphoglycerol octadec-11-enoyl <-> H+ + Glycerophosphoglycerol + octadecenoate | cytosol | 3.1.1.5 | DOLMEB_11885 | -
Lysophospholipase L2 (2-acylglycerophosphoglycerol, n-C16:1) | H2O + 2-Acyl-sn-glycero-3-phosphoglycerol hexadec-9-enoyl <-> H+ + Glycerophosphoglycerol + hexadecenoate | cytosol | 3.1.1.5 | DOLMEB_11885 | -
CDP-diacylglycerol synthetase (n-C14:0) | CTP + 1,2-ditetradecanoyl-sn-glycerol 3-phosphate -> PPi + H+ + CDP-1,2-ditetradecanoylglycerol | cytosol | 2.7.7.41 | DOLMEB_08600 | -
anteisopentadecanoyl-UDP-glucosyltransferase (monoglucosyl) | UDP-glucose + 1,2-Dianteisopentadecanoyl-sn-glycerol <-> UDP + Monoglucosyl-1,2 dianteisopentadecanoylglycerol | cytosol | - | DOLMEB_09395 | -
anteisopentadecanoyl-UDP-glucosyltransferase (diglucosyl) | UDP-glucose + Monoglucosyl-1,2 dianteisopentadecanoylglycerol <-> UDP + Diglucosyl-1,2 dianteisopentadecanoylglycerol | cytosol | - | DOLMEB_09395 | -
succinate dehyrdogenase | FADH2 + Ubiquinone-8 -> FAD + H+ + Ubiquinol-8 | cytosol | - | DOLMEB_00285 and DOLMEB_00280 | -
Lactose galactohydrolase | H2O + LACT <-> D-Glucose + Galactose | cytosol | 3.2.1.108, 3.2.1.23 | DOLMEB_02945 or DOLMEB_03565 or DOLMEB_03650 or DOLMEB_03790 or DOLMEB_08785 | -
Maltodextrin glucosidase (maltotetraose) | H2O + Maltotetraose <-> D-Glucose + Amylotriose | cytosol | - | DOLMEB_09075 | -
Maltodextrin glucosidase (maltoheptaose) | H2O + Maltoheptaose <-> D-Glucose + Maltohexaose | cytosol | - | DOLMEB_09075 | -
Amylomaltase (maltohexaose) | Maltose + Maltohexaose <-> D-Glucose + Maltoheptaose | cytosol | 2.4.1.25 | DOLMEB_03515 | -
Maltodextrin phosphorylase (maltohexaose) | Phosphate + Maltohexaose <-> Glucose-1-phosphate + Maltopentaose | cytosol | - | DOLMEB_03510 or DOLMEB_12630 | -